# Valine, leucine and isoleucine biosynthesis - Enterococcus faecium Aus0004
KEGG pathway efc00290
Organism: Enterococcus faecium Aus0004 (Prokaryotes > Bacteria > Bacilli > Enterococcus)
Genes are placed on KEGG's reference pathway by orthology. The organism may not use every step.
Class: Metabolism > Amino acid metabolism

Reactions
* Pyruvate => (S)-2-Acetolactate. (S)-2-Acetolactate + CO2 <=> 2 Pyruvate (R00226, EC 2.2.1.6). Catalysed by acetolactate synthase I/II/III large subunit: EFAU004_01802.
* 3-Methyl-2-oxobutanoic acid => L-Valine. L-Valine + 2-Oxoglutarate <=> 3-Methyl-2-oxobutanoic acid + L-Glutamate (R01214, EC 2.6.1.42). Catalysed by branched-chain amino acid aminotransferase: ilvE (EFAU004_01027).
* 2-Oxobutanoate => (S)-2-Aceto-2-hydroxybutanoate. Pyruvate + 2-Oxobutanoate <=> (S)-2-Aceto-2-hydroxybutanoate + CO2 (R08648, EC 2.2.1.6). Catalysed by acetolactate synthase I/II/III large subunit: EFAU004_01802.
* (S)-3-Methyl-2-oxopentanoic acid => L-Isoleucine. L-Isoleucine + 2-Oxoglutarate <=> (S)-3-Methyl-2-oxopentanoic acid + L-Glutamate (R02199, EC 2.6.1.42). Catalysed by branched-chain amino acid aminotransferase: ilvE.
* 3-Methyl-2-oxobutanoic acid <=> L-Valine. L-Valine + Pyruvate <=> 3-Methyl-2-oxobutanoic acid + L-Alanine (R01215, EC 2.6.1.66). Catalysed by alanine-synthesizing transaminase: alaT (EFAU004_01141).
* L-Leucine <=> 4-Methyl-2-oxopentanoate. L-Leucine + 2-Oxoglutarate <=> 4-Methyl-2-oxopentanoate + L-Glutamate (R01090, EC 2.6.1.42). Catalysed by branched-chain amino acid aminotransferase: ilvE.
